Path2Models BMID000000142122: Lysine degradation
Organism: Desulfurococcus fermentans DSM 16532
2 reactions and 2 genes.
The model assigns no subsystems; reactions are grouped by the KEGG pathway of their KEGG reaction, so a group may be only a fragment of its pathway. Arrows are two-way because the pipeline did not curate directions.

- CoA + acetoacetyl-CoA(4-) ⇌ 2 acetyl-CoA(4-) in the intracellular. Acetyl-CoA:acetyl-CoA C-acetyltransferase (EC 2.3.1.16, 2.3.1.9), encoded by DESFE_RS04200.
- 2-oxoglutarate + L-2-aminoadipate ⇌ 2-oxoadipate(2-) + L-glutamate in the intracellular. L-2-aminoadipate:2-oxoglutarate aminotransferase (EC 2.6.1.39), encoded by DESFE_RS01865.